One subsystem of Path2Models BMID000000140994, a genome-scale metabolic model of Streptococcus oralis (strain Uo5): 6 reactions and 11 genes.
The model assigns no subsystems; reactions are grouped by the KEGG pathway of their KEGG reaction, so a group may be only a fragment of its pathway. Arrows are two-way because the pipeline did not curate directions.

- H(+) + ADP + phosphate + UDP-N-acetylmuramoyl-L-alanyl-D-glutamate(4-) <-> UDP-N-acetylmuramoyl-L-alaninate(3-) + ATP + D-glutamate in the intracellular. UDP-N-acetylmuramoyl-L-alanine:D-glutamate ligase(ADP-forming) (EC 6.3.2.9), encoded by SOR_1415 or MetaCyc_GH8G_1415_MONOMER.
- L-glutamate <-> D-glutamate in the intracellular. glutamate racemase (EC 5.1.1.3), encoded by SOR_0346 or MetaCyc_GH8G_346_MONOMER.
- H(+) + UDP-N-acetylmuramoyl-L-alaninate(3-) + ADP + phosphate <-> ATP + L-alanine zwitterion + UDP-N-acetyl-alpha-D-muramate in the intracellular. UDP-N-acetylmuramate:L-alanine ligase (ADP-forming) (EC 6.3.2.8), encoded by SOR_0666 or MetaCyc_GH8G_666_MONOMER.
- H2O + L-glutamine zwitterion <-> NH4(+) + L-glutamate in the intracellular. L-Glutamine amidohydrolase (EC 1.4.1.13, 1.4.7.1, 3.5.1.2, 3.5.1.38, 4.3.3.6, 6.3.5.4, 6.3.5.5), encoded by SOR_0365 or MetaCyc_GH8G_1285_MONOMER or MetaCyc_GH8G_1286_MONOMER.
- H2O + NADP(+) + L-glutamate <-> H(+) + NH4(+) + 2-oxoglutarate + NADPH in the intracellular. L-Glutamate:NADP+ oxidoreductase (deaminating) (EC 1.4.1.13, 1.4.1.2, 1.4.1.3, 1.4.1.4), encoded by SOR_0778 or MetaCyc_GH8G_778_MONOMER.
- H2O + NAD(+) + L-glutamate <-> H(+) + NADH(2-) + NH4(+) + 2-oxoglutarate in the intracellular. L-glutamate:NAD+ oxidoreductase (deaminating) (EC 1.4.1.2, 1.4.1.3, 1.4.1.4), encoded by SOR_0778 or MetaCyc_GH8G_778_MONOMER.

Subsystem: D-Glutamine and D-glutamate metabolism